HOT1A3_carveme_annotations_gapfill_model_SEED_model (wosnat/HOT1A3-model): Glycine, serine and threonine metabolism
Organism: an organism or community that the file does not name
19 reactions and 24 genes.
The model file names no subsystems; reactions are grouped by the subsystem or pathway that their identifiers have in BiGG, VMH, KEGG or MetaCyc, so a group may be only a fragment of its pathway.

- ATP + L-Aspartate <-> ADP + 4-Phospho-L-aspartate in the cytosol_0. ATP:L-aspartate 4-phosphotransferase (EC 2.7.2.4), encoded by ACZ81_RS15065 or ACZ81_RS03465.
- NADPH + H+ + 4-Phospho-L-aspartate -> NADP + Phosphate + L-Aspartate4-semialdehyde in the cytosol_0. L-Aspartate-4-semialdehyde:NADP+ oxidoreductase (phosphorylating) (EC 1.2.1.11), encoded by ACZ81_RS06525 or ACZ81_RS12305.
- NADP + L-Homoserine <-> NADPH + H+ + L-Aspartate4-semialdehyde in the cytosol_0. L-Homoserine:NADP+ oxidoreductase (EC 1.1.1.3), encoded by ACZ81_RS15065.
- NADP + Glycerate <-> NADPH + H+ + Hydroxypyruvate in the cytosol_0. D-Glycerate:NADP+ 2-oxidoreductase (EC 1.1.1.79, 1.1.1.81), encoded by ACZ81_RS15450.
- NAD + Glycerate <-> NADH + H+ + Hydroxypyruvate in the cytosol_0. D Glycerate NAD plus 2 oxidoreductase (EC 1.1.1.26, 1.1.1.29, 1.1.1.81), encoded by ACZ81_RS19665 or ACZ81_RS09935 or ACZ81_RS15450.
- ATP + L-Homoserine -> ADP + H+ + O-Phospho-L-homoserine in the cytosol_0. ATP:L-homoserine O-phosphotransferase (EC 2.7.1.39), encoded by ACZ81_RS15060.
- H2O + O-Phospho-L-homoserine -> Phosphate + L-Threonine in the cytosol_0. O phospho L homoserine phosphate lyase adding waterL threonine forming (EC 4.2.3.1, 4.2.99.2), encoded by ACZ81_RS15055.
- L-Threonine -> NH3 + 2-Oxobutyrate in the cytosol_0. L threonine ammonia lyase 2 oxobutanoate forming (EC 4.3.1.19), encoded by ACZ81_RS19595 or ACZ81_RS10115 or ACZ81_RS16490.
- NAD + L-Threonine <-> NADH + H+ + L-2-Amino-acetoacetate in the cytosol_0. L-Threonine:NAD+ oxidoreductase (EC 1.1.1.103), encoded by ACZ81_RS07000 or ACZ81_RS00315.
- L-Threonine <-> Glycine + Acetaldehyde in the cytosol_0. L threonine acetaldehyde lyase glycine forming (EC 4.1.2.5), encoded by ACZ81_RS13050.
- H2O + Glycine + 5-10-Methylenetetrahydrofolate <-> L-Serine + Tetrahydrofolate in the cytosol_0. 5,10-Methylenetetrahydrofolate:glycine hydroxymethyltransferase (EC 2.1.2.1), encoded by ACZ81_RS13050 or ACZ81_RS18105 or ACZ81_RS02475.
- L-Serine -> NH3 + Pyruvate in the cytosol_0. L-serine ammonia-lyase (EC 4.2.1.13, 4.3.1.17, 4.3.1.19), encoded by ACZ81_RS10115 or ACZ81_RS16490.
- Acetyl-CoA + Glycine -> CoA + L-2-Amino-acetoacetate in the cytosol_0. Acetyl CoA glycine C acetyltransferase (EC 2.3.1.29), encoded by ACZ81_RS00310.
- H2O + phosphoserine -> Phosphate + L-Serine in the cytosol_0. O phospho L serine phosphohydrolase (EC 3.1.3.3), encoded by ACZ81_RS13080.
- NAD + 3-Phosphoglycerate <-> NADH + H+ + 3-Phosphonooxypyruvate in the cytosol_0. 3-Phospho-D-glycerate:NAD+ 2-oxidoreductase (EC 1.1.1.95), encoded by ACZ81_RS15450 or ACZ81_RS14595.
- 2-Oxoglutarate + phosphoserine <-> L-Glutamate + 3-Phosphonooxypyruvate in the cytosol_0. 3-Phosphoserine:2-oxoglutarate aminotransferase (EC 2.6.1.52), encoded by ACZ81_RS10685.
- NAD + Choline <-> NADH + H+ + Betaine aldehyde in the cytosol_0. choline dehydrogenase (EC 1.1.1.1), encoded by ACZ81_RS12500 or ACZ81_RS07000 or ACZ81_RS14060.
- H2O + NAD + Betaine aldehyde -> NADH + 2 H+ + BET in the cytosol_0. p-cumic alcohol:NAD+ oxidoreductase (EC 1.2.1.8), encoded by ACZ81_RS14055.
- H2O + NADP + Betaine aldehyde -> NADPH + 2 H+ + BET in the cytosol_0. p-Cumic alcohol:NADP+ oxidoreductase (EC 1.2.1.8), encoded by ACZ81_RS14055.